One subsystem of Lactobacillus plantarum strain CNW10 (Tjmoutinho/Lactobacillus), a genome-scale metabolic model of Lactiplantibacillus plantarum: 7 reactions and 5 genes.
The model file names no subsystems; reactions are grouped by the subsystem or pathway that their identifiers have in BiGG, VMH, KEGG or MetaCyc, so a group may be only a fragment of its pathway.

reaction | equation | compartment | EC | gene rule | PMID
UDP-N-acetylmuramoyl-L-alanyl-D-glutamate:L-lysine gamma-ligase (ADP-forming) | ATP + L-Lysine + UDP-N-acetylmuramoyl-L-alanyl-D-glutamate <-> ADP + Phosphate + H+ + UDP-N-acetylmuramoyl-L-alanyl-D-glutamyl-L-lysine | cytosol | 6.3.2.7 | 1590_._202_._peg_._2946 | -
Undecaprenyl-diphosphate phosphohydrolase | H2O + Bactoprenyl diphosphate -> Phosphate + 2 H+ + Undecaprenylphosphate | cytosol | 3.6.1.27 | 1590_._202_._peg_._2022 | -
UDPMurAc(oyl-L-Ala-D-gamma-Glu-L-Lys-D-Ala-D-Ala):undecaprenyl-phosphate phospho-N-acetylmuramoyl-pentapeptide-transferase | Undecaprenylphosphate + UDPMurAc(oyl-L-Ala-D-gamma-Glu-L-Lys-D-Ala-D-Ala) <-> UMP + MurAc(oyl-L-Ala-D-gamma-Glu-L-Lys-D-Ala-D-Ala)-diphospho- undecaprenol | cytosol | 2.7.8.13 | 1590_._202_._peg_._1179 | -
UDP-N-acetylmuramoyl-L-alanyl-gamma-D-glutamyl-meso-2,6-diaminopimeloyl-D-alanyl-D-alanine:undecaprenyl-phosphate phospho-N-acetylmuramoyl-pentapeptide-transferase | Undecaprenylphosphate + UDP-N-acetylmuramoyl-L-alanyl-D-glutamyl-6-carboxy-L-lysyl-D-alanyl- D-alanine <-> UMP + Undecaprenyl-diphospho-N-acetylmuramoyl-L-alanyl-D-glutamyl-meso-2-6-diaminopimeloyl-D-alanyl-D-alanine | cytosol | 2.7.8.13 | 1590_._202_._peg_._1179 | -
UDP-N-acetyl-D-glucosamine:undecaprenyl-diphospho-N-acetylmuramoyl-L-alanyl-gamma-D-glutamyl-meso-2,6-diaminopimeloyl-D-alanyl-D-alanine 4-beta-N-acetylglucosaminlytransferase | UDP-N-acetylglucosamine + Undecaprenyl-diphospho-N-acetylmuramoyl-L-alanyl-D-glutamyl-meso-2-6-diaminopimeloyl-D-alanyl-D-alanine <-> UDP + Undecaprenyl-diphospho-N-acetylmuramoyl--N-acetylglucosamine-L-ala-D-glu-meso-2-6-diaminopimeloyl-D-ala-D-ala | cytosol | 2.4.1.227 | 1590_._202_._peg_._1181 | -
UDP-N-acetyl-D-glucosamine:N-acetyl-alpha-D-muramyl(oyl-L-Ala-gamma-D-Glu-L-Lys-D-Ala-D-Ala)-diphosphoundecaprenol 4-beta-N-acetylglucosaminlytransferase | UDP-N-acetylglucosamine + MurAc(oyl-L-Ala-D-gamma-Glu-L-Lys-D-Ala-D-Ala)-diphospho- undecaprenol <-> UDP + Undecaprenyl-diphospho-N-acetylmuramoyl-(N-acetylglucosamine)-L-alanyl-gamma-D-glutamyl-L-lysyl-D-alanyl-D-alanine | cytosol | 2.4.1.227 | 1590_._202_._peg_._1181 | -
Undecaprenyl-diphospho-N-acetylmuramoyl-(N-acetylglucosamine)-L-alanyl-gamma-D-glutamyl-L-lysyl-D-alanyl-D-alanine:ammonia ligase (ADP-forming) | ATP + NH3 + Undecaprenyl-diphospho-N-acetylmuramoyl-(N-acetylglucosamine)-L-alanyl-gamma-D-glutamyl-L-lysyl-D-alanyl-D-alanine -> ADP + Phosphate + H+ + Undecaprenyl-diphospho-N-acetylmuramoyl-(N-acetylglucosamine)-L-alanyl-D-isoglutaminyl-L-lysyl-D-alanyl-D-alanine | cytosol | 6.3.5.- | 1590_._202_._peg_._2936 | -

Subsystem: Peptidoglycan biosynthesis